One subsystem of 1965572.0 (lanl/friendlyNets), a genome-scale metabolic model of Pseudoflavonifractor sp. An176: 14 reactions and 11 genes.
The model file names no subsystems; reactions are grouped by the subsystem or pathway that their identifiers have in BiGG, VMH, KEGG or MetaCyc, so a group may be only a fragment of its pathway.

reaction | equation | compartment | EC | gene rule | PMID
ATP:shikimate 3-phosphotransferase | Shikimate + ATP → 3-phosphoshikimate + ADP + H+ | cytosol | 2.7.1.71 | WP_087233208.1 | -
Phosphoenolpyruvate:3-phosphoshikimate 5-O-(1-carboxyvinyl)-transferase | Phosphoenolpyruvate + 3-phosphoshikimate ⇌ Phosphate + 5-O--1-Carboxyvinyl-3-phosphoshikimate | cytosol | 2.5.1.19 | WP_087233787.1 | -
5-O-(1-Carboxyvinyl)-3-phosphoshikimate phosphate-lyase (chorismate-forming) | 5-O--1-Carboxyvinyl-3-phosphoshikimate → Phosphate + Chorismate | cytosol | 4.2.3.5 | WP_087233790.1 | -
Chorismate pyruvatemutase | Chorismate → Prephenate | cytosol | 5.4.99.5 | WP_087233793.1 or WP_087233793.1 | -
Prephenate:NAD+ oxidoreductase(decarboxylating) | Prephenate + NAD → p-hydroxyphenylpyruvate + NADH + CO2 | cytosol | 1.3.1.12 | WP_087228504.1 or WP_087233787.1 | -
Prephenate:NADP+ oxidoreductase(decarboxylating) | NADP + Prephenate → NADPH + CO2 + p-hydroxyphenylpyruvate | cytosol | 1.3.1.13 | WP_087228504.1 | -
prephenate hydro-lyase (decarboxylating; phenylpyruvate-forming) | H+ + Prephenate → Phenylpyruvate + H2O + CO2 | cytosol | 4.2.1.51, 4.2.1.91 | WP_087233793.1 or WP_087233793.1 | -
Shikimate:NADP+ 3-oxidoreductase | NADP + Shikimate ⇌ 3-Dehydroshikimate + NADPH + H+ | cytosol | 1.1.1.25, 1.1.1.282 | WP_087228589.1 or WP_087233799.1 | -
shikimate:NAD+ 3-oxidoreductase | NAD + Shikimate ⇌ NADH + H+ + 3-Dehydroshikimate | cytosol | 1.1.1.-, 1.1.1.282 | WP_087228589.1 | -
L-quinate:NAD+ 3-oxidoreductase | Quinate + NAD ⇌ NADH + H+ + 5-Dehydroquinate | cytosol | 1.1.1.24, 1.1.1.282 | WP_087228589.1 | -
3-Dehydroquinate hydro-lyase | 5-Dehydroquinate → H2O + 3-Dehydroshikimate | cytosol | 4.2.1.10 | WP_087228596.1 or WP_242954939.1 | -
L-quinate:NADP+ 3-oxidoreductase | NADP + Quinate ⇌ NADPH + H+ + 5-Dehydroquinate | cytosol | 1.1.1.282 | WP_087228589.1 | -
Phosphoenolpyruvate:D-erythrose-4-phosphate C-(1-carboxyvinyl)transferase (phosphate hydrolysing, 2-carboxy-2-oxoethyl-forming) | H2O + Phosphoenolpyruvate + D-Erythrose4-phosphate → Phosphate + DAHP | cytosol | 2.5.1.54, 4.1.2.15 | WP_087233778.1 | -
2-Dehydro-3-deoxy-D-arabino-heptonate 7-phosphate phosphate-lyase (cyclyzing) | DAHP → 5-Dehydroquinate + Phosphate | cytosol | 4.2.3.4 | WP_087233784.1 | -

Subsystem: Phenylalanine, tyrosine and tryptophan biosynthesis